Ubiquinone and other terpenoid-quinone biosynthesis in an organism or community that the file does not name
Subsystem of 24_shewanella_putrefaciens_gca_900457125 (hariszaf/metabolic_toy_model), a genome-scale metabolic model of an organism or community that the file does not name. It holds 18 reactions and 18 genes.
The model file names no subsystems; reactions are grouped by the subsystem or pathway that their identifiers have in BiGG, VMH, KEGG or MetaCyc, so a group may be only a fragment of its pathway.

reaction | equation | compartment | EC | gene rule | PMID
L-Tyrosine:2-oxoglutarate aminotransferase | 2-Oxoglutarate + L-Tyrosine <=> L-Glutamate + p-hydroxyphenylpyruvate | cytosol | 2.6.1.1, 2.6.1.5, 2.6.1.57 | ENSB:QW9x2nDSnkk_wSe or ENSB:O3zA2gwMCCkB5v6 or ENSB:QW9x2nDSnkk_wSe or ENSB:QW9x2nDSnkk_wSe or ENSB:b5HQAza02XCGlWE | -
4-Hydroxyphenylpyruvate:oxygen oxidoreductase (hydroxylating,decarboxylating) | O2 + p-hydroxyphenylpyruvate => CO2 + Homogentisate | cytosol | 1.13.11.27 | ENSB:al20jK6Pb0VQgEh | -
chorismate pyruvate-lyase (4-hydroxybenzoate-forming) | Chorismate => Pyruvate + 4-Hydroxybenzoate | cytosol | 4.1.3.40 | ENSB:1e7OD2_MRFvcfew | -
solanesyl-diphosphate:4-hydroxybenzoate nonaprenyltransferase | 4-Hydroxybenzoate + Solanesyl diphosphate => PPi + H+ + Nonaprenyl-4-hydroxybenzoate | cytosol | 2.5.1.39 | ENSB:3pe2eg3OTmaftrE | -
all-trans-octaprenyl-diphosphate:4-hydroxybenzoate 3-octaprenyltransferase | 4-Hydroxybenzoate + Farnesylfarnesylgeraniol => PPi + H+ + 3-Octaprenyl-4-hydroxybenzoate | cytosol | 2.5.1.-, 2.5.1.39 | ENSB:3pe2eg3OTmaftrE | -
3-octaprenyl-4-hydroxybenzoate carboxy-lyase | H+ + 3-Octaprenyl-4-hydroxybenzoate => CO2 + 2-Octaprenylphenol | cytosol | 4.1.1.- | ENSB:7b8X6N0odLNmWWV | -
rxn03394 | NADPH + O2 + H+ + 2-Octaprenylphenol => H2O + NADP + 2-Octaprenyl-6-hydroxyphenol | cytosol | 1.14.13.- | ENSB:uwXP_TATe_jDsiq | -
S-adenosyl-L-methionine:3-(all-trans-octaprenyl)benzene-1,2-diol 2-O-methyltransferase | S-Adenosyl-L-methionine + 2-Octaprenyl-6-hydroxyphenol <=> S-Adenosyl-homocysteine + H+ + 2-Octaprenyl-6-methoxyphenol | cytosol | 2.1.1.222 | ENSB:ClGKPOFH-wFWOIP or ENSB:ClGKPOFH-wFWOIP | -
3-demethylubiquinone-9 3-o-methyltransferase | S-Adenosyl-L-methionine + 2-Octaprenyl-3-methyl-5-hydroxy-6-methoxy-1,4-benzoquinone <=> S-Adenosyl-homocysteine + H+ + Ubiquinone-8 | cytosol | 2.1.1.64 | ENSB:ClGKPOFH-wFWOIP or ENSB:ClGKPOFH-wFWOIP | -
rxn03396 | NADPH + O2 + 2-Octaprenyl-6-methoxyphenol => H2O + NADP + H+ + 2-Octaprenyl-6-methoxy-1,4-benzoquinone | cytosol | 1.14.13.- | ENSB:scYUj7QwyYeWskY | -
rxn03397_c0 | S-Adenosyl-L-methionine + 2-Octaprenyl-6-methoxy-1,4-benzoquinone => S-Adenosyl-homocysteine + H+ + 2-Octaprenyl-3-methyl-6-methoxy-1,4-benzoquinone | cytosol | 2.1.1.201 | ENSB:PjLXPPCTgOlzGWq | -
2-Octaprenyl-3-methyl-6-methoxy-1,4-benzoquinone ,NADPH2:oxygen oxidoreductase | NADPH + O2 + H+ + 2-Octaprenyl-3-methyl-6-methoxy-1,4-benzoquinone => H2O + NADP + 2-Octaprenyl-3-methyl-5-hydroxy-6-methoxy-1,4-benzoquinone | cytosol | 1.14.13.- | ENSB:KbE7CqDwr-scEqX | -
Chorismate hydroxymutase | Chorismate <=> Isochorismate | cytosol | 5.4.4.2, 5.4.99.6 | ENSB:0u08QXLS5zuWoPE | -
2-succinyl-5-enolpyruvyl-6-hydroxy-3-cyclohexene-1-carboxylate synthase | 2-Oxoglutarate + H+ + Isochorismate => CO2 + 2-Succinyl-5-enolpyruvyl-6-hydroxy-3-cyclohexene-1-carboxylate | cytosol | 2.2.1.9 | ENSB:TnLjsGywC_3TbdL | -
2-succinyl-6-hydroxy-2,4-cyclohexadiene-1-carboxylate synthase | 2-Succinyl-5-enolpyruvyl-6-hydroxy-3-cyclohexene-1-carboxylate => Pyruvate + SHCHC | cytosol | 4.2.99.20 | ENSB:WBbyAAZuPRO-LyI | -
(1R,6R)-6-hydroxy-2-succinylcyclohexa-2,4-diene-1-carboxylate hydrolyase (2-succinylbenzoate-forming) | SHCHC => H2O + Succinylbenzoate | cytosol | 4.2.1.113 | ENSB:MEFcUpPW_-fE9Im | -
O-Succinylbenzoate:CoA ligase (AMP-forming) | ATP + CoA + Succinylbenzoate => PPi + AMP + H+ + Succinylbenzoyl-CoA | cytosol | 6.2.1.26 | ENSB:njlK6zDhN4Wl7qw | -
4-(2-carboxyphenyl)-4-oxobutanoyl-CoA dehydratase (cyclizing) | H+ + Succinylbenzoyl-CoA => H2O + 1,4-Dihydroxy-2-naphthoyl-CoA | cytosol | 4.1.3.36 | ENSB:SrcEL9i-J6Nou5K | -